# Bacterial secretion system - Mycoplasmoides gallisepticum VA94_7994-1-7P
KEGG pathway mgv03070
Organism: Mycoplasmoides gallisepticum VA94_7994-1-7P (Prokaryotes > Bacteria > Mycoplasmatota > Mycoplasmoides)
Derived from the reference map by orthology, which does not show that the pathway is active here.
Class: Environmental Information Processing > Membrane transport

Gram-negative bacteria secrete a wide range of proteins whose functions include biogenesis of organelles, such as pilli and flagella, nutrient acquisition, virulence, and efflux of drugs and other toxins. Six distinct secretion systems have been shown to mediate protein export through the inner and outer membranes of Gram-negative bacteria. These pathways are highly conserved throughout the Gram-negative bacterial species. In Gram-positive bacteria, secreted proteins are commonly translocated across the single membrane by the Sec pathway or the two-arginine (Tat) pathway.

## Genes
HFMG94VAA_1576: conserved hypothetical membrane protein [K12257]
secE (HFMG94VAA_5021): preprotein translocase subunit SecE [K03073]
HFMG94VAA_3541: putative preprotein translocase subunit SecG [K03075]
secY (HFMG94VAA_0454): preprotein translocase subunit secY [K03076]
yidC_oxaA (HFMG94VAA_0048): putative inner membrane protein translocase component YidC [K03217]
secA (HFMG94VAA_0211): protein translocase subunit secA [K03070; EC 7.4.2.8]
ftsY (HFMG94VAA_1405): signal recognition particle receptor ftsY [K03110]
ffh (HFMG94VAA_2278): signal recognition particle protein Ffh [K03106; EC 3.6.5.4]
